Benzoate degradation in Fusobacterium necrophorum (metagenomic species pangenome msp_0574c)
Subsystem of Gut microbiome atlas model msp_0574c, a genome-scale metabolic model of Fusobacterium necrophorum (metagenomic species pangenome msp_0574c). It holds 6 reactions.
The model file names no subsystems; reactions are grouped by the subsystem or pathway that their identifiers have in BiGG, VMH, KEGG or MetaCyc, so a group may be only a fragment of its pathway.

reaction | equation | compartment | EC | gene rule | PMID
(S)-3-Hydroxybutanoyl-CoA:NADP+ oxidoreductase | NADPH + H+ + Acetoacetyl-CoA -> NADP + (S)-3-Hydroxybutyryl-CoA | cytosol | 1.1.1.157 | - | -
2-hydroxymuconic semi-aldehyde | H2O + 2-Hydroxymuconic semialdehyde -> Formate + H+ + Oxopent-4-enoate | cytosol | 3.7.1.9 | - | -
Glutaconyl-1-CoA carboxy-lyase | H+ + Glutaconyl-1-CoA -> CO2 + Crotonyl-CoA | cytosol | 4.1.1.70 | - | -
2-Carboxy-2,5-dihydro-5-oxofuran-2-acetate lyase (decyclizing) | 4-Carboxymuconolactone <-> H+ + 3-Carboxy-cis,cis-muconate | cytosol | 5.5.1.2 | - | -
4-Carboxymuconolactone carboxy-lyase | H+ + 4-Carboxymuconolactone <-> CO2 + 3-oxoadipate-enol-lactone | cytosol | 4.1.1.44 | - | -
4-Carboxymethylbut-3-en-4-olide enol-lactonohydrolase | H2O + 3-oxoadipate-enol-lactone -> H+ + 3-Oxoadipate | cytosol | 3.1.1.24 | - | -